Membrane Lipid Metabolism in Bacillus subtilis subsp. subtilis str. 168
Subsystem of ibsu1147_bigg (kagekageyamayama/B.subtillis-EPS-GEM), a genome-scale metabolic model of Bacillus subtilis subsp. subtilis str. 168. It holds 16 reactions and 12 genes.
The model file names no subsystems; reactions are grouped by the subsystem or pathway that their identifiers have in BiGG, VMH, KEGG or MetaCyc, so a group may be only a fragment of its pathway.

- Acetyl-CoA + Butanoyl-CoA <=> 3-Oxohexanoyl-CoA + CoA in the cytosol. 3-ketoacyl-CoA thiolase (EC 2.3.1.16)|Acetyl-CoA acetyltransferase (EC 2.3.1.9);3-ketoacyl-CoA thiolase [isoleucine degradation] (EC 2.3.1.16)(BSU24170), encoded by fadA or yhfS or mmgA.
- (S)-Hydroxyhexanoyl-CoA + NAD+ <=> 3-Oxohexanoyl-CoA + H+ + NADH in the cytosol. 3-hydroxyacyl-CoA dehydrogenase (EC 1.1.1.35)|Enoyl-CoA hydratase [isoleucine degradation] (EC 4.2.1.17), encoded by fadN.
- Acyl-carrier protein + Acetyl-CoA <=> Acetyl-[acyl-carrier protein] + CoA in the cytosol. 3-oxoacyl-[acyl-carrier-protein] synthase III (EC 2.3.1.41);3-oxoacyl-[acyl-carrier-protein] synthase, KASIII (EC 2.3.1.41)(BSU11330);3-oxoacyl-[acyl-carrier-protein] synthase, KASII (EC 2.3.1.41)(BSU11340), encoded by (fabHA and fabF) or (fabHB and fabF).
- Acyl-carrier protein + Malonyl-CoA <=> CoA + Malonyl-[acyl-carrier protein] in the cytosol. Malonyl CoA-acyl carrier protein transacylase (EC 2.3.1.39), encoded by fabD.
- (S)-3-Hydroxybutanoyl-CoA + NAD+ <=> Acetoacetyl-CoA + H+ + NADH in the cytosol. 3-hydroxyacyl-CoA dehydrogenase (EC 1.1.1.35)|Enoyl-CoA hydratase [isoleucine degradation] (EC 4.2.1.17), encoded by fadN.
- (S)-3-Hydroxybutanoyl-CoA <=> Crotonoyl-CoA + H2O in the cytosol. Enoyl-CoA hydratase (EC 4.2.1.17);enoyl-CoA hydratase(BSU17160);enoyl-CoA hydratase(BSU09880), encoded by fadB or pksH or yhaR or pksI.
- Acetyl-CoA + Octanoyl-CoA <=> 3-Oxodecanoyl-CoA + CoA in the cytosol. 3-ketoacyl-CoA thiolase (EC 2.3.1.16)|Acetyl-CoA acetyltransferase (EC 2.3.1.9);3-ketoacyl-CoA thiolase [isoleucine degradation] (EC 2.3.1.16)(BSU24170), encoded by fadA or yhfS or mmgA.
- (S)-Hydroxydecanoyl-CoA + NAD+ <=> 3-Oxodecanoyl-CoA + H+ + NADH in the cytosol. 3-hydroxyacyl-CoA dehydrogenase (EC 1.1.1.35)|Enoyl-CoA hydratase [isoleucine degradation] (EC 4.2.1.17), encoded by fadN.
- (S)-3-Hydroxyhexadecanoyl-CoA + NAD+ <=> 3-Oxopalmitoyl-CoA + H+ + NADH in the cytosol. 3-hydroxyacyl-CoA dehydrogenase (EC 1.1.1.35)|Enoyl-CoA hydratase [isoleucine degradation] (EC 4.2.1.17), encoded by fadN.
- (S)-3-Hydroxytetradecanoyl-CoA + NAD+ <=> 3-Oxotetradecanoyl-CoA + H+ + NADH in the cytosol. 3-hydroxyacyl-CoA dehydrogenase (EC 1.1.1.35)|Enoyl-CoA hydratase [isoleucine degradation] (EC 4.2.1.17), encoded by fadN.
- (S)-3-Hydroxytetradecanoyl-CoA <=> H2O + trans-Tetradec-2-enoyl-CoA in the cytosol. Enoyl-CoA hydratase (EC 4.2.1.17);enoyl-CoA hydratase(BSU17160);enoyl-CoA hydratase(BSU09880), encoded by fadB or pksH or yhaR or pksI.
- (S)-3-Hydroxydodecanoyl-CoA + NAD+ <=> 3-Oxododecanoyl-CoA + H+ + NADH in the cytosol. 3-hydroxyacyl-CoA dehydrogenase (EC 1.1.1.35)|Enoyl-CoA hydratase [isoleucine degradation] (EC 4.2.1.17), encoded by fadN.
- (S)-Hydroxydecanoyl-CoA <=> trans-Dec-2-enoyl-CoA + H2O in the cytosol. Enoyl-CoA hydratase (EC 4.2.1.17);enoyl-CoA hydratase(BSU17160);enoyl-CoA hydratase(BSU09880), encoded by fadB or pksH or yhaR or pksI.
- (S)-Hydroxyoctanoyl-CoA + NAD+ <=> 3-Oxooctanoyl-CoA + H+ + NADH in the cytosol. 3-hydroxyacyl-CoA dehydrogenase (EC 1.1.1.35)|Enoyl-CoA hydratase [isoleucine degradation] (EC 4.2.1.17), encoded by fadN.
- Acetyl-CoA + Hexanoyl-CoA <=> 3-Oxooctanoyl-CoA + CoA in the cytosol. 3-ketoacyl-CoA thiolase (EC 2.3.1.16)|Acetyl-CoA acetyltransferase (EC 2.3.1.9);3-ketoacyl-CoA thiolase [isoleucine degradation] (EC 2.3.1.16)(BSU24170), encoded by fadA or yhfS or mmgA.
- (S)-Hydroxyhexanoyl-CoA <=> H2O + trans-Hex-2-enoyl-CoA in the cytosol. Enoyl-CoA hydratase (EC 4.2.1.17);enoyl-CoA hydratase(BSU17160);enoyl-CoA hydratase(BSU09880), encoded by fadB or pksH or yhaR or pksI.

Genes: fadA, yhfS, mmgA, fabHA, fabF, fabHB, fabD, fadN, fadB, pksH, yhaR, pksI